Cardiolipin Biosynthesis CL(16:1(9Z)/18:0/22:5(4Z,7Z,10Z,13Z,16Z)/22:6(4Z,7Z,10Z,13Z,16Z,19Z)) (SMP0640833)

Organism: Rattus norvegicus
Category: Metabolite Pathway / Metabolic

Summary:
Cardiolipin (CL) is an important component of the inner mitochondrial membrane where it constitutes about 20% of the total lipid composition. It is essential for the optimal function of numerous enzymes that are involved in mitochondrial energy metabolism (Wikipedia). Cardiolipin biosynthesis occurs mainly in the mitochondria, but there also exists an alternative synthesis route for CDP-diacylglycerol that takes place in the endoplasmic reticulum. This second route may supplement this pathway. All membrane-localized enzymes are coloured dark green in the image. First, dihydroxyacetone phosphate (or glycerone phosphate) from glycolysis is used by the cytosolic enzyme glycerol-3-phosphate dehydrogenase [NAD(+)] to synthesize sn-glycerol 3-phosphate. Second, the mitochondrial outer membrane enzyme glycerol-3-phosphate acyltransferase esterifies an acyl-group to the sn-1 position of sn-glycerol 3-phosphate to form 1-acyl-sn-glycerol 3-phosphate (lysophosphatidic acid or LPA). Third, the enzyme 1-acyl-sn-glycerol-3-phosphate acyltransferase converts LPA into phosphatidic acid (PA or 1,2-diacyl-sn-glycerol 3-phosphate) by esterifying an acyl-group to the sn-2 position of the glycerol backbone. PA is then transferred to the inner mitochondrial membrane to continue cardiolipin synthesis. Fourth, magnesium-dependent phosphatidate cytidylyltransferase catalyzes the conversion of PA into CDP-diacylglycerol. Fifth, CDP-diacylglycerol--glycerol-3-phosphate 3-phosphatidyltransferase synthesizes phosphatidylglycerophosphate (PGP). Sixth, phosphatidylglycerophosphatase and protein-tyrosine phosphatase dephosphorylates PGP to form phosphatidylglycerol (PG). Last, cardiolipin synthase catalyzes the synthesis of cardiolipin by transferring a phosphatidyl group from a second CDP-diacylglycerol to PG. It requires a divalent metal cation cofactor.

References:
PMID 15057822, PMID 22673903, PMID 15489334, PMID 15632090